KBase model GCF_000243135.2: Starch and sucrose metabolism
Organism: Desulfitobacterium dichloroeliminans LMG P-21439
4 reactions and 3 genes.
The model file names no subsystems; reactions are grouped by the subsystem or pathway that their identifiers have in BiGG, VMH, KEGG or MetaCyc, so a group may be only a fragment of its pathway.

1. ATP:alpha-D-glucose-1-phosphate adenylyltransferase, EC 2.7.7.27
   ATP + Glucose-1-phosphate <=> PPi + ADPglucose  (cytosol)
   Genes: DESDI_RS10670 and DESDI_RS10675

2. Amylomaltase (maltotriose), EC 2.4.1.25, 2.4.1.8, 3.2.1.20
   Maltose + Amylotriose <=> D-Glucose + Maltotetraose  (cytosol)
   Genes: DESDI_RS10660

3. Amylomaltase (maltotetraose), EC 2.4.1.25, 2.4.1.8, 3.2.1.20
   Maltose + Maltotetraose <=> D-Glucose + Maltopentaose  (cytosol)
   Genes: DESDI_RS10660

4. Amylomaltase (maltopentaose), EC 2.4.1.25, 2.4.1.8, 3.2.1.20
   Maltose + Maltopentaose <=> D-Glucose + Maltohexaose  (cytosol)
   Genes: DESDI_RS10660